Lactobacillus plantarum strain RI-405 (Tjmoutinho/Lactobacillus): Thiamine metabolism
Organism: Lactiplantibacillus plantarum
8 reactions and 7 genes.
The model file names no subsystems; reactions are grouped by the subsystem or pathway that their identifiers have in BiGG, VMH, KEGG or MetaCyc, so a group may be only a fragment of its pathway.

1. ATP:thiamine diphosphotransferase (rxn00440_c), EC 2.7.6.2
   ATP + Thiamin <=> AMP + TPP + H+  (cytosol)
   Genes: 1590_._363_._peg_._691

2. ATP:thiamin-phosphate phosphotransferase (rxn00438_c), EC 2.7.4.16
   ATP + H+ + Thiamine phosphate <=> ADP + TPP  (cytosol)
   Genes: 1590_._363_._peg_._2335

3. Thiamin hydrolase (rxn01537_c), EC 3.5.99.2
   H2O + Thiamin => H+ + Toxopyrimidine + 4-Methyl-5--2-hydroxyethyl-thiazole  (cytosol)
   Genes: 1590_._363_._peg_._2578

4. ATP:4-amino-5-hydroxymethyl-2-methylpyrimidine 5-phosphotransferase (rxn02484_c), EC 2.7.1.49
   ATP + Toxopyrimidine <=> ADP + H+ + 4-Amino-5-phosphomethyl-2-methylpyrimidine  (cytosol)
   Genes: 1590_._363_._peg_._2479

5. ATP:4-amino-2-methyl-5-phosphomethylpyrimidine phosphotransferase (rxn03108_c), EC 2.7.4.7
   ATP + H+ + 4-Amino-5-phosphomethyl-2-methylpyrimidine <=> ADP + 4-Amino-2-methyl-5-diphosphomethylpyrimidine  (cytosol)
   Genes: 1590_._363_._peg_._2479

6. 2-methyl-4-amino-5-hydroxymethylpyrimidine-diphosphate:4-methyl-5-(2-phosphoethyl)-thiazole 2-methyl-4-aminopyridine-5-methenyltransferase (rxn02305_c), EC 2.5.1.3
   4-Methyl-5--2-phosphoethyl-thiazole + 4-Amino-2-methyl-5-diphosphomethylpyrimidine <=> PPi + Thiamine phosphate  (cytosol)
   Genes: 1590_._363_._peg_._2480

7. ATP:4-methyl-5-(2-hydroxyethyl)-thiazole 2-phosphotransferase (rxn03075_c), EC 2.7.1.50
   ATP + 4-Methyl-5--2-hydroxyethyl-thiazole <=> ADP + H+ + 4-Methyl-5--2-phosphoethyl-thiazole  (cytosol)
   Genes: 1590_._363_._peg_._2478

8. 1-Deoxy-D-xylulose-5-phosphate pyruvate-lyase (carboxylating) (rxn03909_c), EC 2.2.1.7
   Pyruvate + H+ + Glyceraldehyde3-phosphate => CO2 + 1-deoxy-D-xylulose5-phosphate  (cytosol)
   Genes: 1590_._363_._peg_._1126

Genes: 1590_._363_._peg_._2480, 1590_._363_._peg_._2479, 1590_._363_._peg_._691, 1590_._363_._peg_._2578, 1590_._363_._peg_._1126, 1590_._363_._peg_._2478, 1590_._363_._peg_._2335